UTP and CTP dephosphorylation II in an organism or community that the file does not name
Subsystem of Oscillatoria-nigro-viridis (paromita98/RECONSTRUCTION-OF-GENOME-SCALE-METABOLIC-MODEL), a genome-scale metabolic model of an organism or community that the file does not name. It holds 3 reactions and 10 genes.

1. ATP phosphohydrolase (protein-secreting), EC 7.1.2.2, 3.6.3.14
   H2O + ATP → Phosphate + H+ + ADP  (cytosol)
   Genes: (NC_019729_1_1818653_1817271 and NC_019729_1_2133507_2134922) or NC_019729_1_2067097_2065625 or NC_019729_1_3530914_3530168 or NC_019729_1_3712547_3711777 or NC_019729_1_4109895_4111391 or NC_019729_1_4946256_4947989 or NC_019729_1_5231534_5232694 or NC_019729_1_5794789_5793719

2. UTP:ammonia ligase(ADP-forming), EC 6.3.4.2
   NH3 + ATP + UTP → Phosphate + 2 H+ + ADP + CTP  (cytosol)
   Genes: NC_019729_1_1265585_1267168

3. UTP:L-glutamine amido-ligase (ADP-forming), EC 6.3.4.2
   H2O + ATP + L-Glutamine + UTP → Phosphate + 2 H+ + ADP + L-Glutamate + CTP  (cytosol)
   Genes: NC_019729_1_1265585_1267168

Genes: NC_019729_1_1818653_1817271, NC_019729_1_2133507_2134922, NC_019729_1_2067097_2065625, NC_019729_1_3530914_3530168, NC_019729_1_3712547_3711777, NC_019729_1_4109895_4111391, NC_019729_1_4946256_4947989, NC_019729_1_5231534_5232694, NC_019729_1_5794789_5793719, NC_019729_1_1265585_1267168